De Novo Triacylglycerol Biosynthesis TG(20:3(8Z,11Z,14Z)/20:3(8Z,11Z,14Z)/18:4(6Z,9Z,12Z,15Z)) (SMP0141518)

Organism: Mus musculus
Category: Metabolite Pathway / Metabolic

Description:
A triglyceride (TG, triacylglycerol, TAG, or triacylglyceride) is an ester derived from glycerol and three fatty acids. Triglycerides are the main constituents of body fat in humans and other animals, as well as vegetable fat. They are also present in the blood to enable the bidirectional transference of adipose fat and blood glucose from the liver, and are a major component of human skin oils. (Wikipedia) De novo biosynthesis of triglycerides is also known as the phosphatidic acid pathway, and it is mainly associated with the liver and adipose tissue. All membrane-localized enzymes are coloured dark green in the image. First, dihydroxyacetone phosphate (or glycerone phosphate) from glycolysis is used by the cytosolic enzyme glycerol-3-phosphate dehydrogenase [NAD(+)] to synthesize sn-glycerol 3-phosphate. Second, the mitochondrial outer membrane enzyme glycerol-3-phosphate acyltransferase esterifies an acyl-group to the sn-1 position of sn-glycerol 3-phosphate to form 1-acyl-sn-glycerol 3-phosphate (lysophosphatidic acid or LPA). The next three steps are localized to the endoplasmic reticulum membrane. The enzyme 1-acyl-sn-glycerol-3-phosphate acyltransferase converts LPA into phosphatidic acid (1,2-diacyl-sn-glycerol 3-phosphate) by esterifying an acyl-group to the sn-2 position of the glycerol backbone. Next, magnesium-dependent phosphatidate phosphatase catalyzes the conversion of phosphatidic acid into diacylglycerol. Last, the enzyme diacylglycerol O-acyltransferase synthesizes triacylglycerol from diacylglycerol and a fatty acyl-CoA.

Reactions among these elements:
1. Dihydroxyacetone phosphate + NADH => Glycerol 3-phosphate + NAD; enzyme: Glycerol-3-phosphate dehydrogenase [NAD(+)], cytoplasmic (Gpd1)
2. Dihomo-γ-Linolenoyl-CoA + Glycerol 3-phosphate => Coenzyme A + LysoPA(20:3(8Z,11Z,14Z)/0:0); enzyme: Glycerol-3-phosphate acyltransferase (Gpam)
3. LysoPA(20:3(8Z,11Z,14Z)/0:0) + Dihomo-γ-Linolenoyl-CoA => Coenzyme A + PA(20:3(8Z,11Z,14Z)/20:3(8Z,11Z,14Z)); enzyme: 1-Acyl-sn-glycerol-3-phosphate acyltransferase (Agpat2)
4. PA(20:3(8Z,11Z,14Z)/20:3(8Z,11Z,14Z)) + Water => DG(20:3(8Z,11Z,14Z)/20:3(8Z,11Z,14Z)/0:0) + Phosphate; enzyme: Phosphatidate phosphatase (Lpin1)
5. DG(20:3(8Z,11Z,14Z)/20:3(8Z,11Z,14Z)/0:0) + Stearidonoyl-CoA => TG(20:3(8Z,11Z,14Z)/20:3(8Z,11Z,14Z)/18:4(6Z,9Z,12Z,15Z)) + Coenzyme A; enzyme: Diacylglycerol O-acyltransferase

Proteins:
Glycerol-3-phosphate dehydrogenase [NAD(+)], cytoplasmic (Gpd1, P13707); Glycerol-3-phosphate dehydrogenase [NAD(+)], cytoplasmic (Gpd1, Q5DTS5); Glycerol-3-phosphate acyltransferase; 1-acyl-sn-glycerol-3-phosphate acyltransferase

Genes in the diagram:
Gpam, Agpat1, Lpin1, Dgat1

Metabolites:
Coenzyme A; DG(20:3(8Z,11Z,14Z)/20:3(8Z,11Z,14Z)/0:0); Dihomo-γ-Linolenoyl-CoA; Dihydroxyacetone phosphate; Glycerol 3-phosphate; Hydrogen Ion; LysoPA(20:3(8Z,11Z,14Z)/0:0); NAD; NADH; PA(20:3(8Z,11Z,14Z)/20:3(8Z,11Z,14Z)); Phosphate; Stearidonoyl-CoA; TG(20:3(8Z,11Z,14Z)/20:3(8Z,11Z,14Z)/18:4(6Z,9Z,12Z,15Z)); Water

References:
PMID 3027100, PMID 3755721, PMID 3015943, PMID 1721057, PMID 16682971, PMID 16141072, PMID 9299423, PMID 14656967, PMID 15367102, PMID 11792863, PMID 11138012, PMID 9789033